Carotenoid biosynthesis in Corynebacterium diphtheriae (strain BH8)
Subsystem of Path2Models BMID000000141587, a genome-scale metabolic model of Corynebacterium diphtheriae (strain BH8). It holds 3 reactions and 1 gene.
The model assigns no subsystems; reactions are grouped by the KEGG pathway of their KEGG reaction, so a group may be only a fragment of its pathway. Arrows are two-way because the pipeline did not curate directions.

- 2 Geranylgeranyl diphosphate ⇌ diphosphate(3-) + (1R,2R,3R)-prephytoene diphosphate in the intracellular. Geranylgeranyl-diphosphate:geranylgeranyl-diphosphate geranylgeranyltransferase (EC 2.5.1.32, 2.5.1.99), no gene assigned.
- diphosphate(3-) + all-trans-phytoene ⇌ (1R,2R,3R)-prephytoene diphosphate in the intracellular. prephytoene diphosphate:geranylgeranyl-diphosphate geranylgeranyltransferase (EC 2.5.1.32, 2.5.1.99), encoded by MetaCyc_GHAI_1884_MONOMER.
- diphosphate(3-) + 15-cis-phytoene ⇌ (1R,2R,3R)-prephytoene diphosphate in the intracellular. prephytoene diphosphate:geranylgeranyl-diphosphate geranylgeranyltransferase (EC 2.5.1.32), encoded by MetaCyc_GHAI_1884_MONOMER.